RA9 (SystemsBioinformatics/pub-data): TCA cycle II (plants and fungi)
Organism: Pseudomonas putida KT2440
7 reactions and 13 genes.

1. succinyl-CoA synthetase;succinyl-CoA synthetase (ADP-forming);succinyl-CoA ligase;succinate-CoA ligase;Succinyl-CoA ligase (SUCCCOASYN-RXN), EC 6.2.1.5
   ATP + CoA + succinate <-> ADP + phosphate + succinyl-CoA  (system)
   Genes: PP_4185 or PP_4186

2. malate dehydrogenase;malate dehydrogenase (NAD);malate dehydrogenase (NAD-linked) (MALATE-DEH-RXN), EC 1.1.1.37
   (S)-malate + NAD+ <-> NADH + oxaloacetate + H+  (system)
   Genes: PP_0654

3. citrate synthase; (CITSYN-RXN), EC 2.3.3.16, 2.3.3.1
   acetyl-CoA + oxaloacetate + H2O -> citrate + CoA + H+  (system)
   Genes: PP_4194

4. aconitase;citrate hydro-lyase (cis-aconitate-forming);aconitate hydratase;citrate dehydratase;Cytoplasmic aconitate hydratase (ACONITATEDEHYDR-RXN)
   citrate <-> cis-aconitate + H2O  (system)
   Genes: PP_2112 or PP_2336 or PP_2339

5. aconitate hydratase;D-threo-isocitrate hydro-lyase (cis-aconitate-forming);aconitase (ACONITATEHYDR-RXN)
   cis-aconitate + H2O <-> D-threo-isocitrate  (system)
   Genes: PP_2112 or PP_2336 or PP_2339

6. dihydrolipoamide dehydrogenase;2-ketoglutarate dehydrogenase;2-oxoglutarate dehydrogenase (2OXOGLUTARATEDEH-RXN)
   2-oxoglutarate + CoA + NAD+ -> CO2 + NADH + succinyl-CoA  (system)
   Genes: PP_4187 or PP_4188 or PP_4189

7. fumarase;fumarase B;fumarate hydratase;fumarase C;;fumarase A (FUMHYDR-RXN), EC 4.2.1.2
   (S)-malate <-> fumarate + H2O  (system)
   Genes: PP_0897 or PP_0944 or PP_1755